One subsystem of AGORA2 Helicobacter pylori NQ1712, a genome-scale metabolic model of Helicobacter pylori NQ1712, version 2.01: 10 reactions and 12 genes.
Reactions are grouped by the subsystem they have in other AGORA2 strains.

1. 3-deoxy-D-arabino-heptulosonate 7-phosphate synthetase, EC 4.1.2.15
   D-Erythrose 4-phosphate + H2O + Phosphoenolpyruvate → 2-Dehydro-3-deoxy-D-arabino-heptonate 7-phosphate + phosphate  (cytoplasm)
   Genes: unknown gene and HPNQ1712_RS06345 and unknown gene

2. 3-dehydroquinate synthase, EC 4.2.3.4
   2-Dehydro-3-deoxy-D-arabino-heptonate 7-phosphate → 3-Dehydroquinate + phosphate  (cytoplasm)
   Genes: HPNQ1712_RS00425 or WP_001156341.1

3. 3-dehydroquinate dehydratase, irreversible, EC 4.2.1.10
   3-Dehydroquinate → 3-Dehydroshikimate + H2O  (cytoplasm)
   Genes: HPNQ1712_RS03715 or WP_000699286.1

4. shikimate dehydrogenase, EC 1.1.1.25
   3-Dehydroshikimate + H+ + NADPH ⇌ NADP+ + Shikimate  (cytoplasm)
   Genes: HPNQ1712_RS07635 or WP_000769668.1

5. shikimate kinase, EC 2.7.1.71
   ATP + Shikimate → ADP + H+ + Shikimate 5-phosphate  (cytoplasm)
   Genes: 981213.3.1227_1.peg

6. 3-phosphoshikimate 1-carboxyvinyltransferase, EC 2.5.1.19
   Phosphoenolpyruvate + Shikimate 5-phosphate ⇌ 5-O-(1-Carboxyvinyl)-3-phosphoshikimate + phosphate  (cytoplasm)
   Genes: 981213.3.42_6.peg

7. chorismate synthase, EC 4.2.3.5
   5-O-(1-Carboxyvinyl)-3-phosphoshikimate → chorismate + phosphate  (cytoplasm)
   Genes: 981213.3.884_9.peg

8. chorismate mutase, EC 5.4.99.5
   chorismate → Prephenate  (cytoplasm)
   Genes: 981213.3.87_10.peg or 981213.3.892_10_21.peg

9. L-arogenate:2-oxoglutarate aminotransferase, EC 2.6.1.57
   L-Arogenate + Oxaloacetate ⇌ L-aspartate + Prephenate  (cytoplasm)
   Genes: 981213.3.892_10_21.peg

10. Phenylalanine Transaminase, EC 2.6.1.1, 2.6.1.42, 2.6.1.5, 2.6.1.57, 2.6.1.58, 2.6.1.9
   2-Oxoglutarate + L-phenylalanine ⇌ L-glutamate + keto-phenylpyruvate  (cytoplasm)
   Genes: 981213.3.892_10_21.peg

Subsystem: Phenylalanine metabolism